One subsystem of Path2Models BMID000000140448, a genome-scale metabolic model of Coriobacterium glomerans (strain ATCC 49209 / DSM 20642 / JCM 10262 / PW2): 25 reactions and 36 genes.
The model assigns no subsystems; reactions are grouped by the KEGG pathway of their KEGG reaction, so a group may be only a fragment of its pathway. Arrows are two-way because the pipeline did not curate directions.

- beta-D-fructofuranose 6-phosphate(2-) ⇌ alpha-D-glucose 6-phosphate(2-) in the intracellular. alpha-D-Glucose 6-phosphate ketol-isomerase (EC 5.3.1.9), encoded by Corgl_0700 or MetaCyc_GH6A_719_MONOMER.
- alpha-D-glucose 6-phosphate(2-) ⇌ alpha-D-glucose 1-phosphate(2-) in the intracellular. alpha-D-Glucose 1-phosphate 1,6-phosphomutase (EC 5.4.2.10, 5.4.2.2, 5.4.2.5, 5.4.2.6, 5.4.2.8), encoded by Corgl_0044 or Corgl_1196 or MetaCyc_GH6A_46_MONOMER or MetaCyc_GH6A_201_MONOMER or MetaCyc_GH6A_1233_MONOMER.
- H(+) + diphosphate(3-) + UDP-D-glucose(2-) ⇌ H(+) + UTP (3-) + alpha-D-glucose 1-phosphate(2-) in the intracellular. UTP:alpha-D-glucose-1-phosphate uridylyltransferase (EC 2.7.7.9), encoded by Corgl_1351.
- H(+) + ATP + alpha-D-glucose 1-phosphate(2-) ⇌ diphosphate(3-) + ADP-D-glucose in the intracellular. ATP:alpha-D-glucose-1-phosphate adenylyltransferase (EC 2.7.7.27), encoded by Corgl_1071 or Corgl_1072 or MetaCyc_GH6A_1100_MONOMER or MetaCyc_GH6A_1101_MONOMER.
- linear maltodextrin + ADP ⇌ ADP-D-glucose + linear maltodextrin in the intracellular. ADP-glucose:1,4-alpha-D-glucan 4-alpha-D-glucosyltransferase (EC 2.4.1.21), encoded by Corgl_1073.
- linear maltodextrin ⇌ starch in the intracellular. 1,4-alpha-D-Glucan:1,4-alpha-D-glucan 6-alpha-D-(1,4-alpha-D-glucano)-transferase (EC 2.4.1.18), encoded by Corgl_1069.
- linear maltodextrin + alpha-D-glucose 1-phosphate(2-) ⇌ starch + phosphate in the intracellular. 1,4-alpha-D-Glucan:orthophosphate alpha-D-glucosyltransferase (EC 2.4.1.1), encoded by Corgl_1070.
- maltose ⇌ D-glucopyranose + linear maltodextrin in the intracellular. 1,4-alpha-D-Glucan:1,4-alpha-D-glucan 4-alpha-D-glycosyltransferase (EC 2.4.1.25), encoded by Corgl_1074 or Corgl_1213 or Corgl_1093.
- H2O + alpha,alpha-trehalose 6-phosphate(2-) ⇌ D-glucopyranose + beta-D-glucose 6-phosphate(2-) in the intracellular. alpha,alpha-Trehalose-6-phosphate phosphoglucohydrolase (EC 3.2.1.122, 3.2.1.93), encoded by Corgl_0779.
- beta-D-glucose 1-phosphate(2-) ⇌ beta-D-glucose 6-phosphate(2-) in the intracellular. beta-D-Glucose 1-phosphate 1,6-phosphomutase (EC 5.4.2.6), encoded by MetaCyc_GH6A_720_MONOMER.
- sucrose + phosphate ⇌ beta-D-fructofuranose + alpha-D-glucose 1-phosphate(2-) in the intracellular. sucrose:phosphate alpha-D-glucosyltransferase (EC 2.4.1.7), no gene assigned.
- H(+) + ADP + beta-D-fructofuranose 6-phosphate(2-) ⇌ beta-D-fructofuranose + ATP in the intracellular. ATP:D-fructose 6-phosphotransferase (EC 2.7.1.1, 2.7.1.4), encoded by Corgl_1567 or MetaCyc_GH6A_1616_MONOMER.
- H2O + Sucrose 6-phosphate ⇌ beta-D-fructofuranose + alpha-D-glucose 6-phosphate(2-) in the intracellular. Sucrose 6-phosphate fructohydrolase (EC 3.2.1.26, 3.2.1.-), encoded by Corgl_0351 or Corgl_0588.
- H(+) + alpha-D-glucose 6-phosphate(2-) + ADP ⇌ ATP + alpha-D-glucose in the intracellular. ATP:alpha-D-glucose 6-phosphotransferase (EC 2.7.1.1, 2.7.1.2), encoded by Corgl_1475 or Corgl_1703.
- sucrose + H2O ⇌ beta-D-fructofuranose + alpha-D-glucose in the intracellular. sucrose alpha-glucohydrolase (EC 3.2.1.20, 3.2.1.21, 3.2.1.22, 3.2.1.26, 3.2.1.48), encoded by Corgl_1093 or Corgl_0351 or Corgl_0588.
- H2O + D-glucoside ⇌ a primary alcohol + alpha-D-glucose in the intracellular. D-Glucoside glucohydrolase (EC 3.2.1.21), encoded by Corgl_0316 or Corgl_0502 or Corgl_1758.
- maltose + H2O ⇌ 2 alpha-D-glucose in the intracellular. maltose glucohydrolase (EC 3.2.1.20), encoded by Corgl_1093 or Corgl_1074 or Corgl_1213.
- H2O + 1,3-beta-D-Glucan ⇌ 1,3-beta-D-Glucan + alpha-D-glucose in the intracellular. 1,4-alpha-D-Glucan glucohydrolase (EC 3.2.1.58), encoded by Corgl_1695.
- H2O + alpha-D-glucose 6-phosphate(2-) ⇌ phosphate + alpha-D-glucose in the intracellular. alpha-D-Glucose 6-phosphate phosphohydrolase (EC 3.1.3.9), encoded by Corgl_1475 or Corgl_1703.
- H2O + cellobiose ⇌ 2 beta-D-glucose in the intracellular. cellobiose glucohydrolase (EC 3.2.1.21), encoded by Corgl_0316 or Corgl_0502 or Corgl_1758.
- H2O + Cellulose ⇌ beta-D-glucose + Cellulose in the intracellular. 1,4-beta-D-Glucan glucohydrolase (EC 3.2.1.21), encoded by Corgl_0316 or Corgl_0502 or Corgl_1758.
- 2 H(+) + Sucrose 6-phosphate + Protein histidine ⇌ sucrose + Protein N(pi)-phospho-L-histidine in the intracellular. protein-Npi-phospho-L-histidine:sugar phosphotransferase (EC 2.7.1.69), encoded by Corgl_0350.
- 2 H(+) + alpha,alpha-trehalose 6-phosphate(2-) + Protein histidine ⇌ alpha,alpha-trehalose + Protein N(pi)-phospho-L-histidine in the intracellular. R02780 (EC 2.7.1.69), encoded by Corgl_0778.
- sucrose + phosphate ⇌ sucrose 6(F)-phosphate(2-) + H2O in the intracellular. sucrose-6F-phosphate phosphohydrolase (EC 3.1.3.24), encoded by MetaCyc_GH6A_601_MONOMER.
- H2O + 1,4-beta-D-Xylan ⇌ D-xylose + 1,4-beta-D-Xylan in the intracellular. D-xylose xylohydrolase (EC 3.2.1.37), encoded by Corgl_0561 or Corgl_1675 or Corgl_1698.

Subsystem: Starch and sucrose metabolism